KBase model GCF_000743945.1: Glyoxylate and dicarboxylate metabolism
Organism: Basilea psittacipulmonis DSM 24701
5 reactions and 8 genes.
The model file names no subsystems; reactions are grouped by the subsystem or pathway that their identifiers have in BiGG, VMH, KEGG or MetaCyc, so a group may be only a fragment of its pathway.

- Isocitrate <=> Succinate + Glyoxalate in the cytosol. isocitrate glyoxylate-lyase (succinate-forming) (EC 4.1.3.1), encoded by IX83_RS07065. KEGG R00479.
- H2O + NAD + Glyoxalate <=> NADH + 2 H+ + Oxalate in the cytosol. aldehyde dehydrogenase (glyoxylate, NAD), encoded by IX83_RS03830.
- 2 H2O2 => 2 H2O + O2 in the cytosol. hydrogen-peroxide:hydrogen-peroxide oxidoreductase (EC 1.11.1.21, 1.11.1.6), encoded by IX83_RS00105. KEGG R00009.
- NAD + Formate => NADH + CO2 in the cytosol. Formate:NAD+ oxidoreductase (EC 1.17.1.9, 1.2.1.2), encoded by IX83_RS04570 or IX83_RS04560 or IX83_RS04565 or IX83_RS04555. KEGG R00519.
- H2O + 2-Phosphoglycolate => Phosphate + Glycolate in the cytosol. 2-Phosphoglycolate phosphohydrolase (EC 3.1.3.18), encoded by IX83_RS03180. KEGG R01334.

Genes: IX83_RS07065, IX83_RS03830, IX83_RS00105, IX83_RS04570, IX83_RS04560, IX83_RS04565, IX83_RS04555, IX83_RS03180